Ascorbate and aldarate metabolism in Ligilactobacillus agilis
Subsystem of Lactobacillus agilis strain UMNLA2 (Tjmoutinho/Lactobacillus), a genome-scale metabolic model of Ligilactobacillus agilis. It holds 3 reactions and 4 genes.
The model file names no subsystems; reactions are grouped by the subsystem or pathway that their identifiers have in BiGG, VMH, KEGG or MetaCyc, so a group may be only a fragment of its pathway.

1. galactarate hydro-lyase (5-dehydro-4-deoxy-D-glucarate-forming), EC 4.2.1.42
   D-Mucic acid -> H2O + 5-Dehydro-4-deoxy-D-glucarate  (cytosol)
   Genes: 1601_._15_._peg_._2229 or 1601_._15_._peg_._719

2. L-ascorbate 6-phosphate lactonase, EC 3.1.1.-
   H2O + L-Ascorbate 6-phosphate -> 3-keto-L-gulonate-6-phosphate  (cytosol)
   Genes: 1601_._15_._peg_._1842

3. rxn07493, EC 2.7.7.-, 2.7.7.69
   Phosphate + H+ + GDP-L-galactose <-> GDP + L-Galactose 1-phosphate  (cytosol)
   Genes: 1601_._15_._peg_._609